MetaCyc:thiazole component of thiamine diphosphate biosynthesis III in Arabidopsis thaliana
Subsystem of Model Exported from COBRA Toolbox (emilpaulitz/PCM), a genome-scale metabolic model of Arabidopsis thaliana. It holds 3 reactions and 1 gene.

- NAD+ + Glycine + H+, proton + [Protein]-L-cysteine -> 3 H2O, water + ADP-5-ethyl-4-methylthiazole-2-carboxylate + Nicotinamide + [Protein]-dehydroalanine in the chloroplast. NAD+:glycine ADP-D-ribosyltransferase (dehydroalanine-producing) (EC 2.4.2.60), encoded by THI1.
- H2O, water + ADP-5-ethyl-4-methylthiazole-2-carboxylate <-> Adenosine 5-monophosphate + 2 H+, proton + 2-(2-Carboxy-4-methylthiazol-5-yl)ethyl phosphate in the chloroplast. R10711, encoded by THI1.
- H+, proton + Hydrosulfide + [Protein]-dehydroalanine -> [Protein]-L-cysteine in the chloroplast. unknown reaction; added to make thiamine phostphate biosynthesis possible, no gene assigned.